Reactions with no subsystem in Escherichia coli str. K-12 substr. MG1655 (part 4 of 4)
Subsystem of ecoli567_splt_prpd (antoniofranky/COCOA.jl), a genome-scale metabolic model of Escherichia coli str. K-12 substr. MG1655. It holds 508 reactions and 133 genes.

409. Glutaminase: product release step 2 (GLUN_ENZ_G_b0485_P2)
   Intermediate: ENZ_G_b0485 with M_glu__L_c ⇌ Enzyme: G_b0485 + L-Glutamate  (cytosol)
   Genes: glsA [b0485] or glsB [b1524] or pabB [b1812]

410. Glutaminase: substrate binding step 1 (GLUN_ENZ_G_b0485_S1)
   Enzyme: G_b0485 + H2O ⇌ Intermediate: ENZ_G_b0485 with M_h2o_c  (cytosol)
   Genes: glsA [b0485] or glsB [b1524] or pabB [b1812]

411. Glutaminase: substrate binding step 2 (GLUN_ENZ_G_b0485_S2)
   Intermediate: ENZ_G_b0485 with M_h2o_c + L-Glutamine ⇌ Intermediate: ENZ_G_b0485 with M_gln__L_c, M_h2o_c  (cytosol)
   Genes: glsA [b0485] or glsB [b1524] or pabB [b1812]

412. Glutaminase: catalysis (GLUN_ENZ_G_b0485_CAT)
   Intermediate: ENZ_G_b0485 with M_gln__L_c, M_h2o_c → Intermediate: ENZ_G_b0485 with M_glu__L_c, M_nh4_c  (cytosol)
   Genes: glsA [b0485] or glsB [b1524] or pabB [b1812]

413. Glutaminase: product release step 1 (GLUN_ENZ_G_b0485_P1)
   Intermediate: ENZ_G_b0485 with M_glu__L_c, M_nh4_c ⇌ Intermediate: ENZ_G_b0485 with M_glu__L_c + Ammonium  (cytosol)
   Genes: glsA [b0485] or glsB [b1524] or pabB [b1812]

414. Alcohol dehydrogenase (ethanol): product release step 1 (ALCD2x_ENZ_G_b0356_P1)
   Intermediate: ENZ_G_b0356 with M_acald_c, M_h_c, M_nadh_c ⇌ Intermediate: ENZ_G_b0356 with M_h_c, M_nadh_c + Acetaldehyde  (cytosol)
   Genes: frmA [b0356] or adhE [b1241] or adhP [b1478]

415. Alcohol dehydrogenase (ethanol): product release step 2 (ALCD2x_ENZ_G_b0356_P2)
   Intermediate: ENZ_G_b0356 with M_h_c, M_nadh_c ⇌ Intermediate: ENZ_G_b0356 with M_nadh_c + H+  (cytosol)
   Genes: frmA [b0356] or adhE [b1241] or adhP [b1478]

416. Alcohol dehydrogenase (ethanol): product release step 3 (ALCD2x_ENZ_G_b0356_P3)
   Intermediate: ENZ_G_b0356 with M_nadh_c ⇌ Enzyme: G_b0356 + NADH  (cytosol)
   Genes: frmA [b0356] or adhE [b1241] or adhP [b1478]

417. Alcohol dehydrogenase (ethanol): substrate binding step 1 (ALCD2x_ENZ_G_b0356_S1)
   Enzyme: G_b0356 + Ethanol ⇌ Intermediate: ENZ_G_b0356 with M_etoh_c  (cytosol)
   Genes: frmA [b0356] or adhE [b1241] or adhP [b1478]

418. Alcohol dehydrogenase (ethanol): substrate binding step 2 (ALCD2x_ENZ_G_b0356_S2)
   Intermediate: ENZ_G_b0356 with M_etoh_c + NAD+ ⇌ Intermediate: ENZ_G_b0356 with M_etoh_c, M_nad_c  (cytosol)
   Genes: frmA [b0356] or adhE [b1241] or adhP [b1478]

419. Alcohol dehydrogenase (ethanol): catalysis (ALCD2x_ENZ_G_b0356_CAT)
   Intermediate: ENZ_G_b0356 with M_etoh_c, M_nad_c ⇌ Intermediate: ENZ_G_b0356 with M_acald_c, M_h_c, M_nadh_c  (cytosol)
   Genes: frmA [b0356] or adhE [b1241] or adhP [b1478]

420. Acetaldehyde reversible transport: product release step 1 (ACALDt_ENZ_G_s0001_P1)
   Intermediate: ENZ_G_s0001 with M_acald_c ⇌ Enzyme: G_s0001 + Acetaldehyde  (cytosol)
   Genes: none (spontaneous)

421. CO2 transporter via diffusion: product release step 1 (CO2t_ENZ_G_s0001_P1)
   Intermediate: ENZ_G_s0001 with M_co2_c ⇌ Enzyme: G_s0001 + CO2  (cytosol)
   Genes: none (spontaneous)

422. Ammonia reversible transport: product release step 1 (NH4t_ENZ_G_s0001_P1)
   Intermediate: ENZ_G_s0001 with M_nh4_c ⇌ Enzyme: G_s0001 + Ammonium  (cytosol)
   Genes: amtB [b0451] (can also be spontaneous)

423. H2O transport via diffusion: product release step 1 (H2Ot_ENZ_G_s0001_P1)
   Intermediate: ENZ_G_s0001 with M_h2o_c ⇌ Enzyme: G_s0001 + H2O  (cytosol)
   Genes: aqpZ [b0875] (can also be spontaneous)

424. O2 transport  diffusion : product release step 1 (O2t_ENZ_G_s0001_P1)
   Intermediate: ENZ_G_s0001 with M_o2_c ⇌ Enzyme: G_s0001 + O2  (cytosol)
   Genes: none (spontaneous)

425. D lactate transport via proton symport: catalysis (D_LACt2_ENZ_G_b2975_CAT)
   Intermediate: ENZ_G_b2975 with M_h_e, M_lac__D_e ⇌ Intermediate: ENZ_G_b2975 with M_h_c, M_lac__D_c  (cytosol)
   Genes: glcA [b2975] or lldP [b3603]

426. D lactate transport via proton symport: product release step 1 (D_LACt2_ENZ_G_b2975_P1)
   Intermediate: ENZ_G_b2975 with M_h_c, M_lac__D_c ⇌ Intermediate: ENZ_G_b2975 with M_h_c + D-Lactate  (cytosol)
   Genes: glcA [b2975] or lldP [b3603]

427. D lactate transport via proton symport: product release step 2 (D_LACt2_ENZ_G_b2975_P2)
   Intermediate: ENZ_G_b2975 with M_h_c ⇌ Enzyme: G_b2975 + H+  (cytosol)
   Genes: glcA [b2975] or lldP [b3603]

428. D lactate transport via proton symport: product release step 1 (D_LACt2_ENZ_G_b3603_P1)
   Intermediate: ENZ_G_b3603 with M_h_c, M_lac__D_c ⇌ Intermediate: ENZ_G_b3603 with M_h_c + D-Lactate  (cytosol)
   Genes: glcA [b2975] or lldP [b3603]

429. D lactate transport via proton symport: product release step 2 (D_LACt2_ENZ_G_b3603_P2)
   Intermediate: ENZ_G_b3603 with M_h_c ⇌ Enzyme: G_b3603 + H+  (cytosol)
   Genes: glcA [b2975] or lldP [b3603]

430. Acetaldehyde reversible transport: catalysis (ACALDt_ENZ_G_s0001_CAT)
   Intermediate: ENZ_G_s0001 with M_acald_e ⇌ Intermediate: ENZ_G_s0001 with M_acald_c  (cytosol)
   Genes: none (spontaneous)

431. Ammonia reversible transport: catalysis (NH4t_ENZ_G_b0451_CAT)
   Intermediate: ENZ_G_b0451 with M_nh4_e ⇌ Intermediate: ENZ_G_b0451 with M_nh4_c  (cytosol)
   Genes: amtB [b0451] (can also be spontaneous)

432. Ammonia reversible transport: product release step 1 (NH4t_ENZ_G_b0451_P1)
   Intermediate: ENZ_G_b0451 with M_nh4_c ⇌ Enzyme: G_b0451 + Ammonium  (cytosol)
   Genes: amtB [b0451] (can also be spontaneous)

433. D-glucose transport via PEP:Pyr PTS: catalysis (GLCpts_ENZ_G_b1621_G_b2415_G_b2416_G_b2417_CAT)
   Intermediate: ENZ_G_b1621_G_b2415_G_b2416_G_b2417 with M_glc__D_e, M_pep_c → Intermediate: ENZ_G_b1621_G_b2415_G_b2416_G_b2417 with M_g6p_c, M_pyr_c  (cytosol)
   Genes: (ptsG [b1101] and ptsH [b2415] and ptsI [b2416] and crr [b2417]) or (malX [b1621] and ptsH [b2415] and ptsI [b2416] and crr [b2417]) or (manX [b1817] and manY [b1818] and manZ [b1819] and ptsH [b2415] and ptsI [b2416])

434. Formate transport in via proton symport: catalysis (FORt2_ENZ_G_b0904_CAT)
   Intermediate: ENZ_G_b0904 with M_for_e, M_h_e → Intermediate: ENZ_G_b0904 with M_for_c, M_h_c  (cytosol)
   Genes: focA [b0904] or focB [b2492]

435. Succinate transport via proton symport (2 H): catalysis (SUCCt2_2_ENZ_G_b3528_CAT)
   Intermediate: ENZ_G_b3528 with M_h_e, M_succ_e → Intermediate: ENZ_G_b3528 with M_h_c, M_succ_c  (cytosol)
   Genes: dctA [b3528]

436. Cytochrome oxidase bd (ubiquinol-8: 2 protons): product release step 2 (CYTBD_ENZ_G_b0733_G_b0734_P2)
   Intermediate: ENZ_G_b0733_G_b0734 with M_h2o_c, M_q8_c ⇌ Intermediate: ENZ_G_b0733_G_b0734 with M_h2o_c + Ubiquinone-8  (cytosol)
   Genes: (cydA [b0733] and cydB [b0734]) or (appC [b0978] and appB [b0979])

437. Cytochrome oxidase bd (ubiquinol-8: 2 protons): product release step 3 (CYTBD_ENZ_G_b0733_G_b0734_P3)
   Intermediate: ENZ_G_b0733_G_b0734 with M_h2o_c ⇌ Enzyme: G_b0733 & G_b0734 + H2O  (cytosol)
   Genes: (cydA [b0733] and cydB [b0734]) or (appC [b0978] and appB [b0979])

438. Cytochrome oxidase bd (ubiquinol-8: 2 protons): substrate binding step 1 (CYTBD_ENZ_G_b0733_G_b0734_S1)
   Enzyme: G_b0733 & G_b0734 + 2 H+ ⇌ Intermediate: ENZ_G_b0733_G_b0734 with M_h_c  (cytosol)
   Genes: (cydA [b0733] and cydB [b0734]) or (appC [b0978] and appB [b0979])

439. Cytochrome oxidase bd (ubiquinol-8: 2 protons): substrate binding step 2 (CYTBD_ENZ_G_b0733_G_b0734_S2)
   Intermediate: ENZ_G_b0733_G_b0734 with M_h_c + 0.5 O2 ⇌ Intermediate: ENZ_G_b0733_G_b0734 with M_h_c, M_o2_c  (cytosol)
   Genes: (cydA [b0733] and cydB [b0734]) or (appC [b0978] and appB [b0979])

440. Cytochrome oxidase bd (ubiquinol-8: 2 protons): substrate binding step 3 (CYTBD_ENZ_G_b0733_G_b0734_S3)
   Intermediate: ENZ_G_b0733_G_b0734 with M_h_c, M_o2_c + Ubiquinol-8 ⇌ Intermediate: ENZ_G_b0733_G_b0734 with M_h_c, M_o2_c, M_q8h2_c  (cytosol)
   Genes: (cydA [b0733] and cydB [b0734]) or (appC [b0978] and appB [b0979])

441. Cytochrome oxidase bd (ubiquinol-8: 2 protons): catalysis (CYTBD_ENZ_G_b0733_G_b0734_CAT)
   Intermediate: ENZ_G_b0733_G_b0734 with M_h_c, M_o2_c, M_q8h2_c → Intermediate: ENZ_G_b0733_G_b0734 with M_h2o_c, M_h_e, M_q8_c  (cytosol)
   Genes: (cydA [b0733] and cydB [b0734]) or (appC [b0978] and appB [b0979])

442. ATP synthase (four protons for one ATP): catalysis (ATPS4r_ENZ_G_b3731_G_b3732_G_b3733_G_b3734_G_b3735_G_b3736_G_b3737_G_b3738_G_b3739_CAT)
   Intermediate: ENZ_G_b3731_G_b3732_G_b3733_G_b3734_G_b3735_G_b3736_G_b3737_G_b3738_G_b3739 with M_adp_c, M_h_e, M_pi_c ⇌ Intermediate: ENZ_G_b3731_G_b3732_G_b3733_G_b3734_G_b3735_G_b3736_G_b3737_G_b3738_G_b3739 with M_atp_c, M_h2o_c, M_h_c  (cytosol)
   Genes: (atpC [b3731] and atpD [b3732] and atpG [b3733] and atpA [b3734] and atpH [b3735] and atpF [b3736] and atpE [b3737] and atpB [b3738]) or (atpC [b3731] and atpD [b3732] and atpG [b3733] and atpA [b3734] and atpH [b3735] and atpF [b3736] and atpE [b3737] and atpB [b3738] and atpI [b3739])

443. ATP synthase (four protons for one ATP): product release step 1 (ATPS4r_ENZ_G_b3731_G_b3732_G_b3733_G_b3734_G_b3735_G_b3736_G_b3737_G_b3738_G_b3739_P1)
   Intermediate: ENZ_G_b3731_G_b3732_G_b3733_G_b3734_G_b3735_G_b3736_G_b3737_G_b3738_G_b3739 with M_atp_c, M_h2o_c, M_h_c ⇌ Intermediate: ENZ_G_b3731_G_b3732_G_b3733_G_b3734_G_b3735_G_b3736_G_b3737_G_b3738_G_b3739 with M_atp_c, M_h2o_c + 3 H+  (cytosol)
   Genes: (atpC [b3731] and atpD [b3732] and atpG [b3733] and atpA [b3734] and atpH [b3735] and atpF [b3736] and atpE [b3737] and atpB [b3738]) or (atpC [b3731] and atpD [b3732] and atpG [b3733] and atpA [b3734] and atpH [b3735] and atpF [b3736] and atpE [b3737] and atpB [b3738] and atpI [b3739])

444. ATP synthase (four protons for one ATP): product release step 2 (ATPS4r_ENZ_G_b3731_G_b3732_G_b3733_G_b3734_G_b3735_G_b3736_G_b3737_G_b3738_G_b3739_P2)
   Intermediate: ENZ_G_b3731_G_b3732_G_b3733_G_b3734_G_b3735_G_b3736_G_b3737_G_b3738_G_b3739 with M_atp_c, M_h2o_c ⇌ Intermediate: ENZ_G_b3731_G_b3732_G_b3733_G_b3734_G_b3735_G_b3736_G_b3737_G_b3738_G_b3739 with M_atp_c + H2O  (cytosol)
   Genes: (atpC [b3731] and atpD [b3732] and atpG [b3733] and atpA [b3734] and atpH [b3735] and atpF [b3736] and atpE [b3737] and atpB [b3738]) or (atpC [b3731] and atpD [b3732] and atpG [b3733] and atpA [b3734] and atpH [b3735] and atpF [b3736] and atpE [b3737] and atpB [b3738] and atpI [b3739])

445. ATP synthase (four protons for one ATP): product release step 3 (ATPS4r_ENZ_G_b3731_G_b3732_G_b3733_G_b3734_G_b3735_G_b3736_G_b3737_G_b3738_G_b3739_P3)
   Intermediate: ENZ_G_b3731_G_b3732_G_b3733_G_b3734_G_b3735_G_b3736_G_b3737_G_b3738_G_b3739 with M_atp_c ⇌ Enzyme: G_b3731 & G_b3732 & G_b3733 & G_b3734 & G_b3735 & G_b3736 & G_b3737 & G_b3738 & G_b3739 + ATP C10H12N5O13P3  (cytosol)
   Genes: (atpC [b3731] and atpD [b3732] and atpG [b3733] and atpA [b3734] and atpH [b3735] and atpF [b3736] and atpE [b3737] and atpB [b3738]) or (atpC [b3731] and atpD [b3732] and atpG [b3733] and atpA [b3734] and atpH [b3735] and atpF [b3736] and atpE [b3737] and atpB [b3738] and atpI [b3739])

446. ATP synthase (four protons for one ATP): substrate binding step 1 (ATPS4r_ENZ_G_b3731_G_b3732_G_b3733_G_b3734_G_b3735_G_b3736_G_b3737_G_b3738_G_b3739_S1)
   Enzyme: G_b3731 & G_b3732 & G_b3733 & G_b3734 & G_b3735 & G_b3736 & G_b3737 & G_b3738 & G_b3739 + ADP C10H12N5O10P2 ⇌ Intermediate: ENZ_G_b3731_G_b3732_G_b3733_G_b3734_G_b3735_G_b3736_G_b3737_G_b3738_G_b3739 with M_adp_c  (cytosol)
   Genes: (atpC [b3731] and atpD [b3732] and atpG [b3733] and atpA [b3734] and atpH [b3735] and atpF [b3736] and atpE [b3737] and atpB [b3738]) or (atpC [b3731] and atpD [b3732] and atpG [b3733] and atpA [b3734] and atpH [b3735] and atpF [b3736] and atpE [b3737] and atpB [b3738] and atpI [b3739])

447. ATP synthase (four protons for one ATP): substrate binding step 2 (ATPS4r_ENZ_G_b3731_G_b3732_G_b3733_G_b3734_G_b3735_G_b3736_G_b3737_G_b3738_G_b3739_S2)
   Intermediate: ENZ_G_b3731_G_b3732_G_b3733_G_b3734_G_b3735_G_b3736_G_b3737_G_b3738_G_b3739 with M_adp_c + Phosphate ⇌ Intermediate: ENZ_G_b3731_G_b3732_G_b3733_G_b3734_G_b3735_G_b3736_G_b3737_G_b3738_G_b3739 with M_adp_c, M_pi_c  (cytosol)
   Genes: (atpC [b3731] and atpD [b3732] and atpG [b3733] and atpA [b3734] and atpH [b3735] and atpF [b3736] and atpE [b3737] and atpB [b3738]) or (atpC [b3731] and atpD [b3732] and atpG [b3733] and atpA [b3734] and atpH [b3735] and atpF [b3736] and atpE [b3737] and atpB [b3738] and atpI [b3739])

448. Cytochrome oxidase bd (ubiquinol-8: 2 protons): product release step 3 (CYTBD_ENZ_G_b0978_G_b0979_P3)
   Intermediate: ENZ_G_b0978_G_b0979 with M_q8_c ⇌ Enzyme: G_b0978 & G_b0979 + Ubiquinone-8  (cytosol)
   Genes: (cydA [b0733] and cydB [b0734]) or (appC [b0978] and appB [b0979])

449. Cytochrome oxidase bd (ubiquinol-8: 2 protons): substrate binding step 1 (CYTBD_ENZ_G_b0978_G_b0979_S1)
   Enzyme: G_b0978 & G_b0979 + Ubiquinol-8 ⇌ Intermediate: ENZ_G_b0978_G_b0979 with M_q8h2_c  (cytosol)
   Genes: (cydA [b0733] and cydB [b0734]) or (appC [b0978] and appB [b0979])

450. Cytochrome oxidase bd (ubiquinol-8: 2 protons): substrate binding step 2 (CYTBD_ENZ_G_b0978_G_b0979_S2)
   Intermediate: ENZ_G_b0978_G_b0979 with M_q8h2_c + 2 H+ ⇌ Intermediate: ENZ_G_b0978_G_b0979 with M_h_c, M_q8h2_c  (cytosol)
   Genes: (cydA [b0733] and cydB [b0734]) or (appC [b0978] and appB [b0979])

451. Cytochrome oxidase bd (ubiquinol-8: 2 protons): substrate binding step 3 (CYTBD_ENZ_G_b0978_G_b0979_S3)
   Intermediate: ENZ_G_b0978_G_b0979 with M_h_c, M_q8h2_c + 0.5 O2 ⇌ Intermediate: ENZ_G_b0978_G_b0979 with M_h_c, M_o2_c, M_q8h2_c  (cytosol)
   Genes: (cydA [b0733] and cydB [b0734]) or (appC [b0978] and appB [b0979])

452. Cytochrome oxidase bd (ubiquinol-8: 2 protons): catalysis (CYTBD_ENZ_G_b0978_G_b0979_CAT)
   Intermediate: ENZ_G_b0978_G_b0979 with M_h_c, M_o2_c, M_q8h2_c → Intermediate: ENZ_G_b0978_G_b0979 with M_h2o_c, M_h_e, M_q8_c  (cytosol)
   Genes: (cydA [b0733] and cydB [b0734]) or (appC [b0978] and appB [b0979])

453. Cytochrome oxidase bd (ubiquinol-8: 2 protons): product release step 1 (CYTBD_ENZ_G_b0978_G_b0979_P1)
   Intermediate: ENZ_G_b0978_G_b0979 with M_h2o_c, M_h_e, M_q8_c ⇌ Intermediate: ENZ_G_b0978_G_b0979 with M_h_e, M_q8_c + H2O  (cytosol)
   Genes: (cydA [b0733] and cydB [b0734]) or (appC [b0978] and appB [b0979])

454. O2 transport  diffusion : catalysis (O2t_ENZ_G_s0001_CAT)
   Intermediate: ENZ_G_s0001 with M_o2_e ⇌ Intermediate: ENZ_G_s0001 with M_o2_c  (cytosol)
   Genes: none (spontaneous)

455. ATP synthase (four protons for one ATP): catalysis (ATPS4r_ENZ_G_b3731_G_b3732_G_b3733_G_b3734_G_b3735_G_b3736_G_b3737_G_b3738_CAT)
   Intermediate: ENZ_G_b3731_G_b3732_G_b3733_G_b3734_G_b3735_G_b3736_G_b3737_G_b3738 with M_adp_c, M_h_e, M_pi_c ⇌ Intermediate: ENZ_G_b3731_G_b3732_G_b3733_G_b3734_G_b3735_G_b3736_G_b3737_G_b3738 with M_atp_c, M_h2o_c, M_h_c  (cytosol)
   Genes: (atpC [b3731] and atpD [b3732] and atpG [b3733] and atpA [b3734] and atpH [b3735] and atpF [b3736] and atpE [b3737] and atpB [b3738]) or (atpC [b3731] and atpD [b3732] and atpG [b3733] and atpA [b3734] and atpH [b3735] and atpF [b3736] and atpE [b3737] and atpB [b3738] and atpI [b3739])

456. ATP synthase (four protons for one ATP): product release step 1 (ATPS4r_ENZ_G_b3731_G_b3732_G_b3733_G_b3734_G_b3735_G_b3736_G_b3737_G_b3738_P1)
   Intermediate: ENZ_G_b3731_G_b3732_G_b3733_G_b3734_G_b3735_G_b3736_G_b3737_G_b3738 with M_atp_c, M_h2o_c, M_h_c ⇌ Intermediate: ENZ_G_b3731_G_b3732_G_b3733_G_b3734_G_b3735_G_b3736_G_b3737_G_b3738 with M_h2o_c, M_h_c + ATP C10H12N5O13P3  (cytosol)
   Genes: (atpC [b3731] and atpD [b3732] and atpG [b3733] and atpA [b3734] and atpH [b3735] and atpF [b3736] and atpE [b3737] and atpB [b3738]) or (atpC [b3731] and atpD [b3732] and atpG [b3733] and atpA [b3734] and atpH [b3735] and atpF [b3736] and atpE [b3737] and atpB [b3738] and atpI [b3739])

457. ATP synthase (four protons for one ATP): product release step 2 (ATPS4r_ENZ_G_b3731_G_b3732_G_b3733_G_b3734_G_b3735_G_b3736_G_b3737_G_b3738_P2)
   Intermediate: ENZ_G_b3731_G_b3732_G_b3733_G_b3734_G_b3735_G_b3736_G_b3737_G_b3738 with M_h2o_c, M_h_c ⇌ Intermediate: ENZ_G_b3731_G_b3732_G_b3733_G_b3734_G_b3735_G_b3736_G_b3737_G_b3738 with M_h2o_c + 3 H+  (cytosol)
   Genes: (atpC [b3731] and atpD [b3732] and atpG [b3733] and atpA [b3734] and atpH [b3735] and atpF [b3736] and atpE [b3737] and atpB [b3738]) or (atpC [b3731] and atpD [b3732] and atpG [b3733] and atpA [b3734] and atpH [b3735] and atpF [b3736] and atpE [b3737] and atpB [b3738] and atpI [b3739])

458. ATP synthase (four protons for one ATP): product release step 3 (ATPS4r_ENZ_G_b3731_G_b3732_G_b3733_G_b3734_G_b3735_G_b3736_G_b3737_G_b3738_P3)
   Intermediate: ENZ_G_b3731_G_b3732_G_b3733_G_b3734_G_b3735_G_b3736_G_b3737_G_b3738 with M_h2o_c ⇌ Enzyme: G_b3731 & G_b3732 & G_b3733 & G_b3734 & G_b3735 & G_b3736 & G_b3737 & G_b3738 + H2O  (cytosol)
   Genes: (atpC [b3731] and atpD [b3732] and atpG [b3733] and atpA [b3734] and atpH [b3735] and atpF [b3736] and atpE [b3737] and atpB [b3738]) or (atpC [b3731] and atpD [b3732] and atpG [b3733] and atpA [b3734] and atpH [b3735] and atpF [b3736] and atpE [b3737] and atpB [b3738] and atpI [b3739])

459. ATP synthase (four protons for one ATP): substrate binding step 1 (ATPS4r_ENZ_G_b3731_G_b3732_G_b3733_G_b3734_G_b3735_G_b3736_G_b3737_G_b3738_S1)
   Enzyme: G_b3731 & G_b3732 & G_b3733 & G_b3734 & G_b3735 & G_b3736 & G_b3737 & G_b3738 + Phosphate ⇌ Intermediate: ENZ_G_b3731_G_b3732_G_b3733_G_b3734_G_b3735_G_b3736_G_b3737_G_b3738 with M_pi_c  (cytosol)
   Genes: (atpC [b3731] and atpD [b3732] and atpG [b3733] and atpA [b3734] and atpH [b3735] and atpF [b3736] and atpE [b3737] and atpB [b3738]) or (atpC [b3731] and atpD [b3732] and atpG [b3733] and atpA [b3734] and atpH [b3735] and atpF [b3736] and atpE [b3737] and atpB [b3738] and atpI [b3739])

460. ATP synthase (four protons for one ATP): substrate binding step 2 (ATPS4r_ENZ_G_b3731_G_b3732_G_b3733_G_b3734_G_b3735_G_b3736_G_b3737_G_b3738_S2)
   Intermediate: ENZ_G_b3731_G_b3732_G_b3733_G_b3734_G_b3735_G_b3736_G_b3737_G_b3738 with M_pi_c + ADP C10H12N5O10P2 ⇌ Intermediate: ENZ_G_b3731_G_b3732_G_b3733_G_b3734_G_b3735_G_b3736_G_b3737_G_b3738 with M_adp_c, M_pi_c  (cytosol)
   Genes: (atpC [b3731] and atpD [b3732] and atpG [b3733] and atpA [b3734] and atpH [b3735] and atpF [b3736] and atpE [b3737] and atpB [b3738]) or (atpC [b3731] and atpD [b3732] and atpG [b3733] and atpA [b3734] and atpH [b3735] and atpF [b3736] and atpE [b3737] and atpB [b3738] and atpI [b3739])

461. H2O transport via diffusion: catalysis (H2Ot_ENZ_G_s0001_CAT)
   Intermediate: ENZ_G_s0001 with M_h2o_e ⇌ Intermediate: ENZ_G_s0001 with M_h2o_c  (cytosol)
   Genes: aqpZ [b0875] (can also be spontaneous)

462. 2 oxoglutarate reversible transport via symport: catalysis (AKGt2r_ENZ_G_b2587_CAT)
   Intermediate: ENZ_G_b2587 with M_akg_e, M_h_e ⇌ Intermediate: ENZ_G_b2587 with M_akg_c, M_h_c  (cytosol)
   Genes: kgtP [b2587]

463. L glutamate transport via proton symport  reversible: catalysis (GLUt2r_ENZ_G_b4077_CAT)
   Intermediate: ENZ_G_b4077 with M_glu__L_e, M_h_e ⇌ Intermediate: ENZ_G_b4077 with M_glu__L_c, M_h_c  (cytosol)
   Genes: gltP [b4077]

464. NAD(P) transhydrogenase: substrate binding step 2 (THD2_ENZ_G_b1602_G_b1603_S2)
   Intermediate: ENZ_G_b1602_G_b1603 with M_h_e + NADP+ ⇌ Intermediate: ENZ_G_b1602_G_b1603 with M_h_e, M_nadp_c  (cytosol)
   Genes: pntB [b1602] and pntA [b1603]

465. NAD(P) transhydrogenase: substrate binding step 3 (THD2_ENZ_G_b1602_G_b1603_S3)
   Intermediate: ENZ_G_b1602_G_b1603 with M_h_e, M_nadp_c + NADH ⇌ Intermediate: ENZ_G_b1602_G_b1603 with M_h_e, M_nadh_c, M_nadp_c  (cytosol)
   Genes: pntB [b1602] and pntA [b1603]

466. NAD(P) transhydrogenase: catalysis (THD2_ENZ_G_b1602_G_b1603_CAT)
   Intermediate: ENZ_G_b1602_G_b1603 with M_h_e, M_nadh_c, M_nadp_c → Intermediate: ENZ_G_b1602_G_b1603 with M_h_c, M_nad_c, M_nadph_c  (cytosol)
   Genes: pntB [b1602] and pntA [b1603]

467. NAD(P) transhydrogenase: product release step 1 (THD2_ENZ_G_b1602_G_b1603_P1)
   Intermediate: ENZ_G_b1602_G_b1603 with M_h_c, M_nad_c, M_nadph_c ⇌ Intermediate: ENZ_G_b1602_G_b1603 with M_h_c, M_nadph_c + NAD+  (cytosol)
   Genes: pntB [b1602] and pntA [b1603]

468. NAD(P) transhydrogenase: product release step 2 (THD2_ENZ_G_b1602_G_b1603_P2)
   Intermediate: ENZ_G_b1602_G_b1603 with M_h_c, M_nadph_c ⇌ Intermediate: ENZ_G_b1602_G_b1603 with M_h_c + NADPH  (cytosol)
   Genes: pntB [b1602] and pntA [b1603]

469. NAD(P) transhydrogenase: product release step 3 (THD2_ENZ_G_b1602_G_b1603_P3)
   Intermediate: ENZ_G_b1602_G_b1603 with M_h_c ⇌ Enzyme: G_b1602 & G_b1603 + 2 H+  (cytosol)
   Genes: pntB [b1602] and pntA [b1603]

470. NAD transhydrogenase: product release step 2 (NADTRHD_ENZ_G_b1602_G_b1603_P2)
   Intermediate: ENZ_G_b1602_G_b1603 with M_nadp_c ⇌ Enzyme: G_b1602 & G_b1603 + NADP+  (cytosol)
   Genes: (pntB [b1602] and pntA [b1603]) or sthA [b3962]

471. NAD transhydrogenase: substrate binding step 1 (NADTRHD_ENZ_G_b1602_G_b1603_S1)
   Enzyme: G_b1602 & G_b1603 + NAD+ ⇌ Intermediate: ENZ_G_b1602_G_b1603 with M_nad_c  (cytosol)
   Genes: (pntB [b1602] and pntA [b1603]) or sthA [b3962]

472. NAD transhydrogenase: substrate binding step 2 (NADTRHD_ENZ_G_b1602_G_b1603_S2)
   Intermediate: ENZ_G_b1602_G_b1603 with M_nad_c + NADPH ⇌ Intermediate: ENZ_G_b1602_G_b1603 with M_nad_c, M_nadph_c  (cytosol)
   Genes: (pntB [b1602] and pntA [b1603]) or sthA [b3962]

473. NAD transhydrogenase: catalysis (NADTRHD_ENZ_G_b1602_G_b1603_CAT)
   Intermediate: ENZ_G_b1602_G_b1603 with M_nad_c, M_nadph_c → Intermediate: ENZ_G_b1602_G_b1603 with M_nadh_c, M_nadp_c  (cytosol)
   Genes: (pntB [b1602] and pntA [b1603]) or sthA [b3962]

474. NAD transhydrogenase: product release step 1 (NADTRHD_ENZ_G_b1602_G_b1603_P1)
   Intermediate: ENZ_G_b1602_G_b1603 with M_nadh_c, M_nadp_c ⇌ Intermediate: ENZ_G_b1602_G_b1603 with M_nadp_c + NADH  (cytosol)
   Genes: (pntB [b1602] and pntA [b1603]) or sthA [b3962]

475. Ammonia reversible transport: catalysis (NH4t_ENZ_G_s0001_CAT)
   Intermediate: ENZ_G_s0001 with M_nh4_e ⇌ Intermediate: ENZ_G_s0001 with M_nh4_c  (cytosol)
   Genes: amtB [b0451] (can also be spontaneous)

476. H2O transport via diffusion: catalysis (H2Ot_ENZ_G_b0875_CAT)
   Intermediate: ENZ_G_b0875 with M_h2o_e ⇌ Intermediate: ENZ_G_b0875 with M_h2o_c  (cytosol)
   Genes: aqpZ [b0875] (can also be spontaneous)

477. H2O transport via diffusion: product release step 1 (H2Ot_ENZ_G_b0875_P1)
   Intermediate: ENZ_G_b0875 with M_h2o_c ⇌ Enzyme: G_b0875 + H2O  (cytosol)
   Genes: aqpZ [b0875] (can also be spontaneous)

478. Formate transport via diffusion: catalysis (FORt_ENZ_G_b2492_CAT)
   Intermediate: ENZ_G_b2492 with M_for_e ⇌ Intermediate: ENZ_G_b2492 with M_for_c  (cytosol)
   Genes: focA [b0904] or focB [b2492]

479. Formate transport in via proton symport: catalysis (FORt2_ENZ_G_b2492_CAT)
   Intermediate: ENZ_G_b2492 with M_for_e, M_h_e → Intermediate: ENZ_G_b2492 with M_for_c, M_h_c  (cytosol)
   Genes: focA [b0904] or focB [b2492]

480. NADH dehydrogenase (ubiquinone-8 & 3 protons): substrate binding step 1 (NADH16_ENZ_G_b2276_G_b2277_G_b2278_G_b2279_G_b2280_G_b2281_G_b2282_G_b2283_G_b2284_G_b2285_G_b2286_G_b2287_G_b2288_S1)
   Enzyme: G_b2276 & G_b2277 & G_b2278 & G_b2279 & G_b2280 & G_b2281 & G_b2282 & G_b2283 & G_b2284 & G_b2285 & G_b2286 & G_b2287 & G_b2288 + Ubiquinone-8 ⇌ Intermediate: ENZ_G_b2276_G_b2277_G_b2278_G_b2279_G_b2280_G_b2281_G_b2282_G_b2283_G_b2284_G_b2285_G_b2286_G_b2287_G_b2288 with M_q8_c  (cytosol)
   Genes: nuoN [b2276] and nuoM [b2277] and nuoL [b2278] and nuoK [b2279] and nuoJ [b2280] and nuoI [b2281] and nuoH [b2282] and nuoG [b2283] and nuoF [b2284] and nuoE [b2285] and nuoC [b2286] and nuoB [b2287] and nuoA [b2288]

481. NADH dehydrogenase (ubiquinone-8 & 3 protons): substrate binding step 2 (NADH16_ENZ_G_b2276_G_b2277_G_b2278_G_b2279_G_b2280_G_b2281_G_b2282_G_b2283_G_b2284_G_b2285_G_b2286_G_b2287_G_b2288_S2)
   Intermediate: ENZ_G_b2276_G_b2277_G_b2278_G_b2279_G_b2280_G_b2281_G_b2282_G_b2283_G_b2284_G_b2285_G_b2286_G_b2287_G_b2288 with M_q8_c + NADH ⇌ Intermediate: ENZ_G_b2276_G_b2277_G_b2278_G_b2279_G_b2280_G_b2281_G_b2282_G_b2283_G_b2284_G_b2285_G_b2286_G_b2287_G_b2288 with M_nadh_c, M_q8_c  (cytosol)
   Genes: nuoN [b2276] and nuoM [b2277] and nuoL [b2278] and nuoK [b2279] and nuoJ [b2280] and nuoI [b2281] and nuoH [b2282] and nuoG [b2283] and nuoF [b2284] and nuoE [b2285] and nuoC [b2286] and nuoB [b2287] and nuoA [b2288]

482. NADH dehydrogenase (ubiquinone-8 & 3 protons): substrate binding step 3 (NADH16_ENZ_G_b2276_G_b2277_G_b2278_G_b2279_G_b2280_G_b2281_G_b2282_G_b2283_G_b2284_G_b2285_G_b2286_G_b2287_G_b2288_S3)
   Intermediate: ENZ_G_b2276_G_b2277_G_b2278_G_b2279_G_b2280_G_b2281_G_b2282_G_b2283_G_b2284_G_b2285_G_b2286_G_b2287_G_b2288 with M_nadh_c, M_q8_c + 4 H+ ⇌ Intermediate: ENZ_G_b2276_G_b2277_G_b2278_G_b2279_G_b2280_G_b2281_G_b2282_G_b2283_G_b2284_G_b2285_G_b2286_G_b2287_G_b2288 with M_h_c, M_nadh_c, M_q8_c  (cytosol)
   Genes: nuoN [b2276] and nuoM [b2277] and nuoL [b2278] and nuoK [b2279] and nuoJ [b2280] and nuoI [b2281] and nuoH [b2282] and nuoG [b2283] and nuoF [b2284] and nuoE [b2285] and nuoC [b2286] and nuoB [b2287] and nuoA [b2288]

483. NADH dehydrogenase (ubiquinone-8 & 3 protons): catalysis (NADH16_ENZ_G_b2276_G_b2277_G_b2278_G_b2279_G_b2280_G_b2281_G_b2282_G_b2283_G_b2284_G_b2285_G_b2286_G_b2287_G_b2288_CAT)
   Intermediate: ENZ_G_b2276_G_b2277_G_b2278_G_b2279_G_b2280_G_b2281_G_b2282_G_b2283_G_b2284_G_b2285_G_b2286_G_b2287_G_b2288 with M_h_c, M_nadh_c, M_q8_c → Intermediate: ENZ_G_b2276_G_b2277_G_b2278_G_b2279_G_b2280_G_b2281_G_b2282_G_b2283_G_b2284_G_b2285_G_b2286_G_b2287_G_b2288 with M_h_e, M_nad_c, M_q8h2_c  (cytosol)
   Genes: nuoN [b2276] and nuoM [b2277] and nuoL [b2278] and nuoK [b2279] and nuoJ [b2280] and nuoI [b2281] and nuoH [b2282] and nuoG [b2283] and nuoF [b2284] and nuoE [b2285] and nuoC [b2286] and nuoB [b2287] and nuoA [b2288]

484. NADH dehydrogenase (ubiquinone-8 & 3 protons): product release step 1 (NADH16_ENZ_G_b2276_G_b2277_G_b2278_G_b2279_G_b2280_G_b2281_G_b2282_G_b2283_G_b2284_G_b2285_G_b2286_G_b2287_G_b2288_P1)
   Intermediate: ENZ_G_b2276_G_b2277_G_b2278_G_b2279_G_b2280_G_b2281_G_b2282_G_b2283_G_b2284_G_b2285_G_b2286_G_b2287_G_b2288 with M_h_e, M_nad_c, M_q8h2_c ⇌ Intermediate: ENZ_G_b2276_G_b2277_G_b2278_G_b2279_G_b2280_G_b2281_G_b2282_G_b2283_G_b2284_G_b2285_G_b2286_G_b2287_G_b2288 with M_h_e, M_nad_c + Ubiquinol-8  (cytosol)
   Genes: nuoN [b2276] and nuoM [b2277] and nuoL [b2278] and nuoK [b2279] and nuoJ [b2280] and nuoI [b2281] and nuoH [b2282] and nuoG [b2283] and nuoF [b2284] and nuoE [b2285] and nuoC [b2286] and nuoB [b2287] and nuoA [b2288]

485. NADH dehydrogenase (ubiquinone-8 & 3 protons): product release step 2 (NADH16_ENZ_G_b2276_G_b2277_G_b2278_G_b2279_G_b2280_G_b2281_G_b2282_G_b2283_G_b2284_G_b2285_G_b2286_G_b2287_G_b2288_P2)
   Intermediate: ENZ_G_b2276_G_b2277_G_b2278_G_b2279_G_b2280_G_b2281_G_b2282_G_b2283_G_b2284_G_b2285_G_b2286_G_b2287_G_b2288 with M_h_e, M_nad_c ⇌ Intermediate: ENZ_G_b2276_G_b2277_G_b2278_G_b2279_G_b2280_G_b2281_G_b2282_G_b2283_G_b2284_G_b2285_G_b2286_G_b2287_G_b2288 with M_h_e + NAD+  (cytosol)
   Genes: nuoN [b2276] and nuoM [b2277] and nuoL [b2278] and nuoK [b2279] and nuoJ [b2280] and nuoI [b2281] and nuoH [b2282] and nuoG [b2283] and nuoF [b2284] and nuoE [b2285] and nuoC [b2286] and nuoB [b2287] and nuoA [b2288]

486. D lactate transport via proton symport: catalysis (D_LACt2_ENZ_G_b3603_CAT)
   Intermediate: ENZ_G_b3603 with M_h_e, M_lac__D_e ⇌ Intermediate: ENZ_G_b3603 with M_h_c, M_lac__D_c  (cytosol)
   Genes: glcA [b2975] or lldP [b3603]

487. Phosphate reversible transport via symport: catalysis (PIt2r_ENZ_G_b3493_CAT)
   Intermediate: ENZ_G_b3493 with M_h_e, M_pi_e ⇌ Intermediate: ENZ_G_b3493 with M_h_c, M_pi_c  (cytosol)
   Genes: pitB [b2987] or pitA [b3493]

488. Phosphate reversible transport via symport: product release step 1 (PIt2r_ENZ_G_b3493_P1)
   Intermediate: ENZ_G_b3493 with M_h_c, M_pi_c ⇌ Intermediate: ENZ_G_b3493 with M_pi_c + H+  (cytosol)
   Genes: pitB [b2987] or pitA [b3493]

489. Phosphate reversible transport via symport: product release step 2 (PIt2r_ENZ_G_b3493_P2)
   Intermediate: ENZ_G_b3493 with M_pi_c ⇌ Enzyme: G_b3493 + Phosphate  (cytosol)
   Genes: pitB [b2987] or pitA [b3493]

490. CO2 transporter via diffusion: catalysis (CO2t_ENZ_G_s0001_CAT)
   Intermediate: ENZ_G_s0001 with M_co2_e ⇌ Intermediate: ENZ_G_s0001 with M_co2_c  (cytosol)
   Genes: none (spontaneous)

491. NAD transhydrogenase: substrate binding step 2 (NADTRHD_ENZ_G_b3962_S2)
   Intermediate: ENZ_G_b3962 with M_nad_c + NADPH ⇌ Intermediate: ENZ_G_b3962 with M_nad_c, M_nadph_c  (cytosol)
   Genes: (pntB [b1602] and pntA [b1603]) or sthA [b3962]

492. NAD transhydrogenase: catalysis (NADTRHD_ENZ_G_b3962_CAT)
   Intermediate: ENZ_G_b3962 with M_nad_c, M_nadph_c → Intermediate: ENZ_G_b3962 with M_nadh_c, M_nadp_c  (cytosol)
   Genes: (pntB [b1602] and pntA [b1603]) or sthA [b3962]

493. NAD transhydrogenase: product release step 1 (NADTRHD_ENZ_G_b3962_P1)
   Intermediate: ENZ_G_b3962 with M_nadh_c, M_nadp_c ⇌ Intermediate: ENZ_G_b3962 with M_nadp_c + NADH  (cytosol)
   Genes: (pntB [b1602] and pntA [b1603]) or sthA [b3962]

494. NAD transhydrogenase: product release step 2 (NADTRHD_ENZ_G_b3962_P2)
   Intermediate: ENZ_G_b3962 with M_nadp_c ⇌ Enzyme: G_b3962 + NADP+  (cytosol)
   Genes: (pntB [b1602] and pntA [b1603]) or sthA [b3962]

495. NAD transhydrogenase: substrate binding step 1 (NADTRHD_ENZ_G_b3962_S1)
   Enzyme: G_b3962 + NAD+ ⇌ Intermediate: ENZ_G_b3962 with M_nad_c  (cytosol)
   Genes: (pntB [b1602] and pntA [b1603]) or sthA [b3962]

496. Phosphoglycerate mutase: catalysis (PGM_ENZ_G_b3612_CAT)
   Intermediate: ENZ_G_b3612 with M_2pg_c ⇌ Intermediate: ENZ_G_b3612 with M_3pg_c  (cytosol)
   Genes: gpmA [b0755] or gpmM [b3612] or ytjC [b4395]

497. Phosphoglycerate mutase: product release step 1 (PGM_ENZ_G_b3612_P1)
   Intermediate: ENZ_G_b3612 with M_3pg_c ⇌ Enzyme: G_b3612 + 3-Phospho-D-glycerate  (cytosol)
   Genes: gpmA [b0755] or gpmM [b3612] or ytjC [b4395]

498. Phosphoglycerate mutase: product release step 1 (PGM_ENZ_G_b0755_P1)
   Intermediate: ENZ_G_b0755 with M_3pg_c ⇌ Enzyme: G_b0755 + 3-Phospho-D-glycerate  (cytosol)
   Genes: gpmA [b0755] or gpmM [b3612] or ytjC [b4395]

499. Phosphoglycerate mutase: product release step 1 (PGM_ENZ_G_b4395_P1)
   Intermediate: ENZ_G_b4395 with M_3pg_c ⇌ Enzyme: G_b4395 + 3-Phospho-D-glycerate  (cytosol)
   Genes: gpmA [b0755] or gpmM [b3612] or ytjC [b4395]

500. Phosphoglycerate mutase: substrate binding step 1 (PGM_ENZ_G_b4395_S1)
   Enzyme: G_b4395 + D-Glycerate 2-phosphate ⇌ Intermediate: ENZ_G_b4395 with M_2pg_c  (cytosol)
   Genes: gpmA [b0755] or gpmM [b3612] or ytjC [b4395]

501. Phosphoglycerate mutase: catalysis (PGM_ENZ_G_b4395_CAT)
   Intermediate: ENZ_G_b4395 with M_2pg_c ⇌ Intermediate: ENZ_G_b4395 with M_3pg_c  (cytosol)
   Genes: gpmA [b0755] or gpmM [b3612] or ytjC [b4395]

502. Phosphoglycerate mutase: substrate binding step 1 (PGM_ENZ_G_b0755_S1)
   Enzyme: G_b0755 + D-Glycerate 2-phosphate ⇌ Intermediate: ENZ_G_b0755 with M_2pg_c  (cytosol)
   Genes: gpmA [b0755] or gpmM [b3612] or ytjC [b4395]

503. Phosphoglycerate mutase: catalysis (PGM_ENZ_G_b0755_CAT)
   Intermediate: ENZ_G_b0755 with M_2pg_c ⇌ Intermediate: ENZ_G_b0755 with M_3pg_c  (cytosol)
   Genes: gpmA [b0755] or gpmM [b3612] or ytjC [b4395]

504. Phosphoglycerate mutase: substrate binding step 1 (PGM_ENZ_G_b3612_S1)
   Enzyme: G_b3612 + D-Glycerate 2-phosphate ⇌ Intermediate: ENZ_G_b3612 with M_2pg_c  (cytosol)
   Genes: gpmA [b0755] or gpmM [b3612] or ytjC [b4395]

505. Adenylate kinase: product release step 1 (ADK1_ENZ_G_b0474_P1)
   Intermediate: ENZ_G_b0474 with M_adp_c ⇌ Enzyme: G_b0474 + 2 ADP C10H12N5O10P2  (cytosol)
   Genes: adk [b0474]

506. Adenylate kinase: substrate binding step 1 (ADK1_ENZ_G_b0474_S1)
   Enzyme: G_b0474 + ATP C10H12N5O13P3 ⇌ Intermediate: ENZ_G_b0474 with M_atp_c  (cytosol)
   Genes: adk [b0474]

507. Adenylate kinase: substrate binding step 2 (ADK1_ENZ_G_b0474_S2)
   Intermediate: ENZ_G_b0474 with M_atp_c + AMP C10H12N5O7P ⇌ Intermediate: ENZ_G_b0474 with M_amp_c, M_atp_c  (cytosol)
   Genes: adk [b0474]

508. Adenylate kinase: catalysis (ADK1_ENZ_G_b0474_CAT)
   Intermediate: ENZ_G_b0474 with M_amp_c, M_atp_c ⇌ Intermediate: ENZ_G_b0474 with M_adp_c  (cytosol)
   Genes: adk [b0474]